A KEGG organism pathway
Organism: Vibrio campbellii ATCC BAA-1116 (Prokaryotes > Bacteria > other Gammaproteobacteria > Vibrio) (part 5 of 8)
Genes are placed on KEGG's reference pathway by orthology. The organism may not use every step.

Reaction sequence 72
Step 10: Pimeloyl-[acyl-carrier protein] methyl ester <=> Pimeloyl-[acyl-carrier protein]. Pimeloyl-[acyl-carrier protein] methyl ester + H2O <=> Pimeloyl-[acyl-carrier protein] + Methanol (R09725, EC 3.1.1.85). Catalysed by pimeloyl-[acyl-carrier protein] methyl ester esterase: VIBHAR_00616.

Reaction sequence 73 (genes listed for only part of it)
Step 1: Glycine <=> L-Serine. Reaction R00945 (VIBHAR_01208, VIBHAR_05971), as in step 1 of reaction sequence 42.
Step 2: L-Serine <=> Hydroxypyruvate. L-Serine + Glyoxylate <=> Hydroxypyruvate + Glycine (R00588, EC 2.6.1.45). Catalysed by alanine-glyoxylate transaminase / serine-glyoxylate transaminase / serine-pyruvate transaminase: VIBHAR_03710.
Step 3: Hydroxypyruvate <=> D-Glycerate. D-Glycerate + NAD+ <=> Hydroxypyruvate + NADH + H+ (R01388, EC 1.1.1.29). Catalysed by glycerate dehydrogenase: VIBHAR_03673.
Step 4: D-Glycerate <=> 2-Phospho-D-glycerate. D-Glycerate + ATP <=> 2-Phospho-D-glycerate + ADP (R08572, EC 2.7.1.165). Catalysed by glycerate 2-kinase: VIBHAR_06863.
Step 5: 2-Phospho-D-glycerate <=> Phosphoenolpyruvate. Reaction R00658 (VIBHAR_03525, VIBHAR_06630), as in step 2 of reaction sequence 20.
Step 6: Phosphoenolpyruvate <=> Oxaloacetate. Reaction R00345 (VIBHAR_00045), as in step 3 of reaction sequence 71.
Step 7: Oxaloacetate <=> (S)-Malate. Reaction R00342 (VIBHAR_00795), as in step 10 of reaction sequence 6.
Step 8: (S)-Malate <=> L-Malyl-CoA. Reaction R01256. No gene is listed for this step.
Step 9: L-Malyl-CoA <=> Glyoxylate. Reaction R00473. No gene is listed for this step.
Step 10: Glyoxylate <=> Glycine. Reaction R00588 (VIBHAR_03710), as in step 2 of reaction sequence 73.

Reaction sequence 74 (genes listed for only part of it)
Step 1: D-Ribulose 1,5-bisphosphate <=> 2-Phosphoglycolate + 3-Phospho-D-glycerate. Reaction R03140. No gene is listed for this step.
Step 2: 2-Phosphoglycolate <=> Glycolate. 2-Phosphoglycolate + H2O <=> Glycolate + Orthophosphate (R01334, EC 3.1.3.18). Catalysed by phosphoglycolate phosphatase: VIBHAR_00083.
Step 3: Glycolate + Oxygen <=> Glyoxylate + Hydrogen peroxide. Reaction R00475. No gene is listed for this step.
Step 4: Hydrogen peroxide => Oxygen. 2 Hydrogen peroxide <=> Oxygen + 2 H2O (R00009, EC 1.11.1.6). Catalysed by catalase: VIBHAR_05192, VIBHAR_06580.
Step 5: From the product of step 3: Glyoxylate + L-Glutamate <=> 2-Oxoglutarate + Glycine. Glycine + 2-Oxoglutarate <=> Glyoxylate + L-Glutamate (R00372, EC 2.6.1.44, 2.6.1.-). Catalysed by alanine-glyoxylate transaminase / serine-glyoxylate transaminase / serine-pyruvate transaminase: VIBHAR_03710; 2-aminoadipate transaminase: VIBHAR_06472.
Alternative to step 5: Glyoxylate <=> Glycine. L-Alanine + Glyoxylate <=> Pyruvate + Glycine (R00369, EC 2.6.1.44, 2.6.1.-). Catalysed by alanine-glyoxylate transaminase / serine-glyoxylate transaminase / serine-pyruvate transaminase: VIBHAR_03710; 2-aminoadipate transaminase: VIBHAR_06472.
Step 6: Glycine <=> L-Serine. Reaction R00945 (VIBHAR_01208, VIBHAR_05971), as in step 1 of reaction sequence 42.
Step 7: L-Serine + Glyoxylate <=> Hydroxypyruvate + Glycine. Reaction R00588 (VIBHAR_03710), as in step 2 of reaction sequence 73.
Step 8: Hydroxypyruvate <=> D-Glycerate. Reaction R01388 (VIBHAR_03673), as in step 3 of reaction sequence 73.
Step 9: D-Glycerate <=> 3-Phospho-D-glycerate. Reaction R01514. No gene is listed for this step.
Step 10: From the product of step 7: Glycine <=> Ammonia. Reaction R01221 (VIBHAR_05973, VIBHAR_00037, VIBHAR_03462, VIBHAR_05968, VIBHAR_05972), as in step 4 of reaction sequence 46.

Reaction sequence 75 (genes listed for only part of it)
Step 1: L-Glutamyl-tRNA(Glu) <=> (S)-4-Amino-5-oxopentanoate. Reaction R04109 (VIBHAR_01249), as in step 2 of reaction sequence 8.
Step 2: (S)-4-Amino-5-oxopentanoate <=> 5-Aminolevulinate. Reaction R02272 (VIBHAR_03417), as in step 3 of reaction sequence 8.
Step 3: 5-Aminolevulinate <=> Porphobilinogen. Reaction R00036 (VIBHAR_00570), as in step 4 of reaction sequence 8.
Step 4: Porphobilinogen <=> Hydroxymethylbilane. Reaction R00084 (VIBHAR_00314), as in step 5 of reaction sequence 8.
Step 5: Hydroxymethylbilane <=> Uroporphyrinogen III. Reaction R03165 (VIBHAR_00315), as in step 6 of reaction sequence 8.
Step 6: Uroporphyrinogen III <=> Precorrin 2. 2 S-Adenosyl-L-methionine + Uroporphyrinogen III <=> 2 S-Adenosyl-L-homocysteine + Precorrin 2 (R03194, EC 2.1.1.107). Catalysed by uroporphyrin-III C-methyltransferase: VIBHAR_00765, VIBHAR_05583; uroporphyrin-III C-methyltransferase: VIBHAR_00316.
Step 7: Precorrin 2 <=> Sirohydrochlorin. Precorrin 2 + NAD+ <=> Sirohydrochlorin + NADH + H+ (R03947, EC 1.3.1.76). Catalysed by precorrin-2 dehydrogenase: VIBHAR_02359.
Step 8: Sirohydrochlorin <=> Siroheme. Reaction R02864. No gene is listed for this step.

Reaction sequence 76 (genes listed for only part of it)
Step 1: UDP-N-acetyl-alpha-D-glucosamine <=> UDP-2-acetamido-4-dehydro-2,6-dideoxyglucose. UDP-N-acetyl-alpha-D-glucosamine <=> UDP-2-acetamido-4-dehydro-2,6-dideoxyglucose + H2O (R10266, EC 4.2.1.135). Catalysed by UDP-N-acetylglucosamine 4,6-dehydratase: VIBHAR_00667.
Step 2: UDP-2-acetamido-4-dehydro-2,6-dideoxyglucose <=> UDP-2-acetamido-4-amino-2,4,6-trideoxy-alpha-D-glucose. UDP-2-acetamido-4-amino-2,4,6-trideoxy-alpha-D-glucose + 2-Oxoglutarate <=> UDP-2-acetamido-4-dehydro-2,6-dideoxyglucose + L-Glutamate (R04529, EC 2.6.1.34). Catalysed by UDP-4-amino-4,6-dideoxy-N-acetyl-beta-L-idosamine transaminase / UDP-N-acetylbacillosamine transaminase: VIBHAR_00668.
Step 3: UDP-2-acetamido-4-amino-2,4,6-trideoxy-alpha-D-glucose <=> UDP-2-acetamido-4-(D-alanylamino)-2,4,6-trideoxy-alpha-D-glucopyranose. UDP-2-acetamido-4-amino-2,4,6-trideoxy-alpha-D-glucose + D-Alanine <=> UDP-2-acetamido-4-(D-alanylamino)-2,4,6-trideoxy-alpha-D-glucopyranose + H2O (R12557). Catalysed by UDP-N-acetylbacillosamine alanyltransferase: VIBHAR_00669.
Step 4: UDP-2-acetamido-4-(D-alanylamino)-2,4,6-trideoxy-alpha-D-glucopyranose <=> UDP-2-acetamido-4-(D-alanylamino)-2,4,6-trideoxy-alpha-D-mannopyranose (R12558, EC 5.1.3.-). Catalysed by UDP-2-acetamido-4-(D-alanylamino)-2,4,6-trideoxy-alpha-D-glucose 2-epimerase: VIBHAR_00671.
Step 5: UDP-2-acetamido-4-(D-alanylamino)-2,4,6-trideoxy-alpha-D-mannopyranose <=> 2-Acetamido-4-(D-alanylamino)-2,4,6-trideoxy-D-mannopyranose. UDP-2-acetamido-4-(D-alanylamino)-2,4,6-trideoxy-alpha-D-mannopyranose + H2O <=> 2-Acetamido-4-(D-alanylamino)-2,4,6-trideoxy-D-mannopyranose + UDP (R12559, EC 3.6.1.-). Catalysed by UDP-2,4-diacetamido-2,4,6-trideoxy-beta-L-gulopyranose hydrolase / UDP-2-acetamido-4-(D-alanylamino)-2,4,6-trideoxy-alpha-D-mannopyranose hydrolase: VIBHAR_00676.
Step 6: 2-Acetamido-4-(D-alanylamino)-2,4,6-trideoxy-D-mannopyranose <=> 5-N-Acetyl-7-N-(D-alanyl)-legionaminic acid. 2-Acetamido-4-(D-alanylamino)-2,4,6-trideoxy-D-mannopyranose + Phosphoenolpyruvate + H2O <=> 5-N-Acetyl-7-N-(D-alanyl)-legionaminic acid + Orthophosphate (R12567, EC 2.5.1.-). Catalysed by 2-acetamido-4-(D-alanylamino)-2,4,6-trideoxy-D-mannopyranose transferase: VIBHAR_00670.
Step 7: 5-N-Acetyl-7-N-(D-alanyl)-legionaminic acid <=> CMP-5-N-acetyl-7-N-(D-alanyl)-legionaminic acid. Reaction R12562. No gene is listed for this step.

Reaction sequence 77
Step 1: L-Valine <=> 3-Methyl-2-oxobutanoic acid. Reaction R01214 (VIBHAR_00412), as in step 5 of reaction sequence 7.
Step 2: 3-Methyl-2-oxobutanoic acid <=> 2-Dehydropantoate. 5,10-Methylenetetrahydrofolate + 3-Methyl-2-oxobutanoic acid + H2O <=> Tetrahydrofolate + 2-Dehydropantoate (R01226, EC 2.1.2.11). Catalysed by 3-methyl-2-oxobutanoate hydroxymethyltransferase: VIBHAR_03450.
Step 3: 2-Dehydropantoate <=> (R)-Pantoate. (R)-Pantoate + NADP+ <=> 2-Dehydropantoate + NADPH + H+ (R02472, EC 1.1.1.169). Catalysed by 2-dehydropantoate 2-reductase: VIBHAR_03288.
Step 4: New starting compound: L-Aspartate <=> beta-Alanine. L-Aspartate <=> beta-Alanine + CO2 (R00489, EC 4.1.1.11, 4.1.1.15). Catalysed by glutamate decarboxylase: VIBHAR_03063; aspartate 1-decarboxylase: VIBHAR_02632.
Step 5: (R)-Pantoate + beta-Alanine <=> Pantothenate. ATP + (R)-Pantoate + beta-Alanine <=> AMP + Diphosphate + Pantothenate (R02473, EC 6.3.2.1). Catalysed by pantoate--beta-alanine ligase: VIBHAR_03451.

Reaction sequence 78 (genes listed for only part of it)
Step 1: UDP <=> dUDP. Reaction R02018 (VIBHAR_02733, VIBHAR_02734), as in step 7 of reaction sequence 19.
Step 2: dUDP <=> dUTP. Reaction R02331 (VIBHAR_01064), as in step 8 of reaction sequence 19.
Step 3: dUTP <=> dUMP. Reaction R02100. No gene is listed for this step.
Step 4: dUMP <=> dTMP. dUMP + 5,10-Methylenetetrahydrofolate <=> Dihydrofolate + dTMP (R02101, EC 2.1.1.45). Catalysed by thymidylate synthase: VIBHAR_00971.
Step 5: dTMP <=> dTDP. ATP + dTMP <=> ADP + dTDP (R02094, EC 2.7.4.9). Catalysed by dTMP kinase: VIBHAR_02903.
Step 6: dTDP <=> dTTP. ATP + dTDP <=> ADP + dTTP (R02093, EC 2.7.4.6). Catalysed by nucleoside-diphosphate kinase: VIBHAR_01064.

Reaction sequence 79 (genes listed for only part of it)
Step 1: AMP <=> IMP. Reaction R00181. No gene is listed for this step.
Step 2: IMP <=> Inosine. IMP + H2O <=> Inosine + Orthophosphate (R01126, EC 3.1.3.5). Catalysed by 5'-nucleotidase: VIBHAR_01196, VIBHAR_05914; 5'/3'-nucleotidase: VIBHAR_03520; 5'-nucleotidase / UDP-sugar diphosphatase: VIBHAR_01256, VIBHAR_02665.
Step 3: From the substrate of step 1: AMP <=> Adenosine. AMP + H2O <=> Adenosine + Orthophosphate (R00183, EC 3.1.3.5). Catalysed by 5'-nucleotidase: VIBHAR_01196, VIBHAR_05914; 5'/3'-nucleotidase: VIBHAR_03520; 5'-nucleotidase / UDP-sugar diphosphatase: VIBHAR_01256, VIBHAR_02665.
Step 4: Adenosine <=> Inosine. Adenosine + H2O <=> Inosine + Ammonia (R01560, EC 3.5.4.4). Catalysed by adenosine deaminase: VIBHAR_00582; purine-nucleoside/S-methyl-5'-thioadenosine phosphorylase / adenosine deaminase: VIBHAR_01006.
Step 5: Inosine <=> Hypoxanthine. Inosine + Orthophosphate <=> Hypoxanthine + alpha-D-Ribose 1-phosphate (R01863, EC 2.4.2.1). Catalysed by purine-nucleoside phosphorylase: VIBHAR_03374, VIBHAR_05118; purine-nucleoside/S-methyl-5'-thioadenosine phosphorylase / adenosine deaminase: VIBHAR_01006; purine/pyrimidine-nucleoside phosphorylase: VIBHAR_06952.
Step 6: Hypoxanthine <=> Xanthine. Reaction R01768 or R01769. No gene is listed for this step.
Step 7: Xanthine <=> Urate. Reaction R02103 or R02107. No gene is listed for this step.

Reaction sequence 80 (genes listed for only part of it)
Step 1: L-Glutamate <=> 4-Aminobutanoate. L-Glutamate <=> 4-Aminobutanoate + CO2 (R00261, EC 4.1.1.15). Catalysed by glutamate decarboxylase: VIBHAR_03063.
Step 2: 4-Aminobutanoate <=> Succinate semialdehyde. Reaction R01648 or R10178. No gene is listed for this step.
Step 3: Succinate semialdehyde <=> Succinate. Succinate semialdehyde + NAD+ + H2O <=> Succinate + NADH + H+ (R00713, EC 1.2.1.16). Catalysed by succinate-semialdehyde dehydrogenase / glutarate-semialdehyde dehydrogenase: VIBHAR_03608. Alternatively: Succinate semialdehyde + NADP+ + H2O <=> Succinate + NADPH + H+ (R00714, EC 1.2.1.16, 1.2.1.79). Catalysed by succinate-semialdehyde dehydrogenase / glutarate-semialdehyde dehydrogenase: VIBHAR_03608.

Reaction sequence 81 (genes listed for only part of it)
Step 1: D-Ribulose 5-phosphate <=> D-Arabinose 5-phosphate. D-Arabinose 5-phosphate <=> D-Ribulose 5-phosphate (R01530, EC 5.3.1.13). Catalysed by arabinose-5-phosphate isomerase: VIBHAR_03660.
Step 2: D-Arabinose 5-phosphate <=> 3-Deoxy-D-manno-octulosonate 8-phosphate. 3-Deoxy-D-manno-octulosonate 8-phosphate + Orthophosphate <=> Phosphoenolpyruvate + D-Arabinose 5-phosphate + H2O (R03254, EC 2.5.1.55). Catalysed by 2-dehydro-3-deoxyphosphooctonate aldolase (KDO 8-P synthase): VIBHAR_01254.
Step 3: 3-Deoxy-D-manno-octulosonate 8-phosphate <=> 3-Deoxy-D-manno-octulosonate. Reaction R03350. No gene is listed for this step.
Step 4: 3-Deoxy-D-manno-octulosonate <=> CMP-3-deoxy-D-manno-octulosonate. CTP + 3-Deoxy-D-manno-octulosonate <=> Diphosphate + CMP-3-deoxy-D-manno-octulosonate (R03351, EC 2.7.7.38). Catalysed by 3-deoxy-manno-octulosonate cytidylyltransferase (CMP-KDO synthetase): VIBHAR_01538.

Reaction sequence 82 (genes listed for only part of it)
Step 1: Pyruvate <=> (R)-2-Methylmalate. Reaction R07399. No gene is listed for this step.
Step 2: (R)-2-Methylmalate <=> 2-Methylmaleate. (R)-2-Methylmalate <=> 2-Methylmaleate + H2O (R03896, EC 4.2.1.35). Catalysed by 3-isopropylmalate/(R)-2-methylmalate dehydratase large subunit: VIBHAR_00815; 3-isopropylmalate/(R)-2-methylmalate dehydratase small subunit: VIBHAR_00814.
Step 3: 2-Methylmaleate <=> D-erythro-3-Methylmalate. 2-Methylmaleate + H2O <=> D-erythro-3-Methylmalate (R03898, EC 4.2.1.35). Catalysed by 3-isopropylmalate/(R)-2-methylmalate dehydratase large subunit: VIBHAR_00815; 3-isopropylmalate/(R)-2-methylmalate dehydratase small subunit: VIBHAR_00814.
Step 4: D-erythro-3-Methylmalate <=> 2-Oxobutanoate. 2-Oxobutanoate + CO2 + NADH + H+ <=> D-erythro-3-Methylmalate + NAD+ (R00994, EC 1.1.1.85). Catalysed by 3-isopropylmalate dehydrogenase: VIBHAR_00816.

Reaction sequence 83 (genes listed for only part of it)
Step 1: L-Methionine <=> S-Adenosyl-L-methionine. Orthophosphate + Diphosphate + S-Adenosyl-L-methionine <=> ATP + L-Methionine + H2O (R00177, EC 2.5.1.6). Catalysed by S-adenosylmethionine synthetase: VIBHAR_03568.
Step 2: S-Adenosyl-L-methionine <=> S-Adenosyl-L-homocysteine. Reaction R10404. No gene is listed for this step.
Step 3: S-Adenosyl-L-homocysteine <=> S-Ribosyl-L-homocysteine. S-Adenosyl-L-homocysteine + H2O <=> S-Ribosyl-L-homocysteine + Adenine (R00194, EC 3.2.2.9). Catalysed by adenosylhomocysteine nucleosidase: VIBHAR_00923.
Step 4: S-Ribosyl-L-homocysteine <=> L-Homocysteine. S-Ribosyl-L-homocysteine <=> (S)-4,5-Dihydroxypentane-2,3-dione + L-Homocysteine (R01291, EC 4.4.1.21). Catalysed by S-ribosylhomocysteine lyase: VIBHAR_03484.
Step 5: L-Homocysteine <=> L-Cystathionine. Reaction R10305. No gene is listed for this step.
Step 6: L-Cystathionine <=> L-Cysteine. Reaction R01001. No gene is listed for this step.

Reaction sequence 84 (genes listed for only part of it)
Step 1: L-Arginine <=> N2-Succinyl-L-arginine. Succinyl-CoA + L-Arginine <=> CoA + N2-Succinyl-L-arginine (R00832, EC 2.3.1.109). Catalysed by arginine N-succinyltransferase: VIBHAR_00078.
Step 2: N2-Succinyl-L-arginine <=> N2-Succinyl-L-ornithine. Reaction R04189. No gene is listed for this step.
Step 3: N2-Succinyl-L-ornithine <=> N-Succinyl-L-glutamate 5-semialdehyde. Reaction R04217. No gene is listed for this step.
Step 4: N-Succinyl-L-glutamate 5-semialdehyde <=> N-Succinyl-L-glutamate. N-Succinyl-L-glutamate 5-semialdehyde + NAD+ + H2O <=> N-Succinyl-L-glutamate + NADH + H+ (R05049, EC 1.2.1.71). Catalysed by succinylglutamic semialdehyde dehydrogenase: VIBHAR_00077.
Step 5: N-Succinyl-L-glutamate <=> L-Glutamate. N-Succinyl-L-glutamate + H2O <=> L-Glutamate + Succinate (R00411, EC 3.5.1.96). Catalysed by succinylglutamate desuccinylase: VIBHAR_02131.

Reaction sequence 85 (genes listed for only part of it)
Step 1: GMP <=> Guanosine. GMP + H2O <=> Guanosine + Orthophosphate (R01227, EC 3.1.3.5). Catalysed by 5'-nucleotidase: VIBHAR_01196, VIBHAR_05914; 5'/3'-nucleotidase: VIBHAR_03520; 5'-nucleotidase / UDP-sugar diphosphatase: VIBHAR_01256, VIBHAR_02665.
Step 2: Guanosine <=> Guanine. Guanosine + Orthophosphate <=> Guanine + alpha-D-Ribose 1-phosphate (R02147, EC 2.4.2.1). Catalysed by purine-nucleoside phosphorylase: VIBHAR_03374, VIBHAR_05118; purine-nucleoside/S-methyl-5'-thioadenosine phosphorylase / adenosine deaminase: VIBHAR_01006; purine/pyrimidine-nucleoside phosphorylase: VIBHAR_06952.
Step 3: Guanine <=> Xanthine. Guanine + H2O <=> Xanthine + Ammonia (R01676, EC 3.5.4.3). Catalysed by guanine deaminase: VIBHAR_01787.
Step 4: Xanthine <=> Urate. Reaction R02103 or R02107. No gene is listed for this step.

Reaction sequence 86 (genes listed for only part of it)
Step 1: L-Arginine <=> Agmatine. L-Arginine <=> Agmatine + CO2 (R00566, EC 4.1.1.19). Catalysed by arginine decarboxylase: VIBHAR_06737.
Step 2: Agmatine <=> Putrescine. Agmatine + H2O <=> Putrescine + Urea (R01157, EC 3.5.3.11). Catalysed by agmatinase: VIBHAR_06738.
Step 3: New starting compound: S-Adenosyl-L-methionine <=> S-Adenosylmethioninamine. Reaction R00178. No gene is listed for this step.
Step 4: S-Adenosylmethioninamine + Putrescine <=> Spermidine. Reaction R01920. No gene is listed for this step.

Reaction sequence 87 (genes listed for only part of it)
Step 1: Triacylglycerol <=> 1,2-Diacyl-sn-glycerol. Triacylglycerol + H2O <=> 1,2-Diacyl-sn-glycerol + Fatty acid (R02250, EC 3.1.1.3). Catalysed by triacylglycerol lipase: VIBHAR_02696.
Step 2: 1,2-Diacyl-sn-glycerol <=> 1-Acylglycerol. 1,2-Diacyl-sn-glycerol + H2O <=> 1-Acylglycerol + Fatty acid (R02687, EC 3.1.1.3). Catalysed by triacylglycerol lipase: VIBHAR_02696.
Step 3: 1-Acylglycerol <=> Glycerol. Reaction R01351. No gene is listed for this step.

Reaction sequence 88 (genes listed for only part of it)
Step 1: Sedoheptulose 7-phosphate <=> D-glycero-alpha-D-manno-Heptose 7-phosphate (R09769, EC 5.3.1.28). Catalysed by D-sedoheptulose 7-phosphate isomerase: VIBHAR_03203.
Step 2: D-glycero-alpha-D-manno-Heptose 7-phosphate <=> D-glycero-alpha-D-manno-Heptose 1,7-bisphosphate. Reaction R09770. No gene is listed for this step.
Step 3: D-glycero-alpha-D-manno-Heptose 1,7-bisphosphate <=> D-glycero-alpha-D-manno-Heptose 1-phosphate. D-glycero-alpha-D-manno-Heptose 1,7-bisphosphate + H2O <=> D-glycero-alpha-D-manno-Heptose 1-phosphate + Orthophosphate (R09771, EC 3.1.3.83). Catalysed by D-glycero-D-manno-heptose 1,7-bisphosphate phosphatase: VIBHAR_01203.
Step 4: D-glycero-alpha-D-manno-Heptose 1-phosphate <=> GDP-D-glycero-alpha-D-manno-heptose. Reaction R09772. No gene is listed for this step.

Reaction sequence 89 (genes listed for only part of it)
Step 1: Lycopene <=> gamma-Carotene (R05341, EC 5.5.1.19). Catalysed by lycopene beta-cyclase: VIBHAR_02164.
Step 2: gamma-Carotene <=> beta-Carotene (R03824, EC 5.5.1.19). Catalysed by lycopene beta-cyclase: VIBHAR_02164.
Step 3: beta-Carotene => beta-Cryptoxanthin. Reaction R07558. No gene is listed for this step.
Step 4: beta-Cryptoxanthin => Zeaxanthin. Reaction R07559. No gene is listed for this step.

Further reactions
3-Hydroxypropionyl-CoA <=> Propenoyl-CoA. 3-Hydroxypropionyl-CoA <=> Propenoyl-CoA + H2O (R03045, EC 4.2.1.17). Catalysed by 3-hydroxyacyl-CoA dehydrogenase / enoyl-CoA hydratase / 3-hydroxybutyryl-CoA epimerase: VIBHAR_03120; 3-hydroxyacyl-CoA dehydrogenase / enoyl-CoA hydratase / 3-hydroxybutyryl-CoA epimerase / enoyl-CoA isomerase: VIBHAR_00460.
Propenoyl-CoA <=> Propanoyl-CoA. Propanoyl-CoA + NADP+ <=> Propenoyl-CoA + NADPH + H+ (R00919, EC 1.3.1.-). Catalysed by acrylyl-CoA reductase (NADPH): VIBHAR_00458.
Acetaldehyde <=> Acetyl-CoA. Acetaldehyde + CoA + NAD+ <=> Acetyl-CoA + NADH + H+ (R00228, EC 1.2.1.10). Catalysed by acetaldehyde dehydrogenase / alcohol dehydrogenase: VIBHAR_03018.
3-Oxo-OPC8-CoA <=> OPC6-CoA. OPC6-CoA + Acetyl-CoA <=> CoA + 3-Oxo-OPC8-CoA (R07891, EC 2.3.1.16). Catalysed by acetyl-CoA acyltransferase: VIBHAR_00459, VIBHAR_03121.
3-Oxo-OPC6-CoA <=> OPC4-CoA. OPC4-CoA + Acetyl-CoA <=> CoA + 3-Oxo-OPC6-CoA (R07895, EC 2.3.1.16). Catalysed by acetyl-CoA acyltransferase: VIBHAR_00459, VIBHAR_03121.
3-Oxo-OPC4-CoA <=> (+)-7-Isojasmonic acid CoA. (+)-7-Isojasmonic acid CoA + Acetyl-CoA <=> CoA + 3-Oxo-OPC4-CoA (R07899, EC 2.3.1.16). Catalysed by acetyl-CoA acyltransferase: VIBHAR_00459, VIBHAR_03121.
Acetoacetyl-CoA <=> (R)-3-Hydroxybutanoyl-CoA. (R)-3-Hydroxybutanoyl-CoA + NADP+ <=> Acetoacetyl-CoA + NADPH + H+ (R01977, EC 1.1.1.36). Catalysed by acetoacetyl-CoA reductase: VIBHAR_05365.
2-Oxoglutarate <=> L-Glutamate. L-Glutamate + NADP+ + H2O <=> 2-Oxoglutarate + Ammonia + NADPH + H+ (R00248, EC 1.4.1.13). Catalysed by glutamate synthase (NADPH) large chain: VIBHAR_00926, VIBHAR_00928; glutamate synthase (NADPH) small chain: VIBHAR_00925, VIBHAR_00927.
5'-Methylthioadenosine <=> 5-Methylthio-D-ribose. 5'-Methylthioadenosine + H2O <=> Adenine + 5-Methylthio-D-ribose (R01401, EC 3.2.2.9). Catalysed by adenosylhomocysteine nucleosidase: VIBHAR_00923.
5'-Methylthioadenosine <=> S-Methyl-5-thio-D-ribose 1-phosphate. 5'-Methylthioadenosine + Orthophosphate <=> Adenine + S-Methyl-5-thio-D-ribose 1-phosphate (R01402, EC 2.4.2.28). Catalysed by purine-nucleoside/S-methyl-5'-thioadenosine phosphorylase / adenosine deaminase: VIBHAR_01006.
4-Methylthio-2-oxobutanoic acid <=> L-Methionine. 4-Methylthio-2-oxobutanoic acid + L-Glutamate <=> L-Methionine + 2-Oxoglutarate (R07396, EC 2.6.1.57). Catalysed by aromatic-amino-acid transaminase: VIBHAR_01890.
(S)-3-Hydroxy-3-methylglutaryl-CoA <=> (R)-Mevalonate. (R)-Mevalonate + CoA + 2 NADP+ <=> (S)-3-Hydroxy-3-methylglutaryl-CoA + 2 NADPH + 2 H+ (R02082, EC 1.1.1.34). Catalysed by hydroxymethylglutaryl-CoA reductase (NADPH): VIBHAR_05704.
trans-Anhydromevalonate 5-phosphate <=> Isopentenyl phosphate. trans-Anhydromevalonate 5-phosphate <=> Isopentenyl phosphate + CO2 (R12895, EC 4.1.1.126). Catalysed by flavin prenyltransferase: VIBHAR_00787.
5-Oxopentanoate <=> Glutarate. 5-Oxopentanoate + NAD+ + H2O <=> Glutarate + NADH + H+ (R02401, EC 1.2.1.20). Catalysed by succinate-semialdehyde dehydrogenase / glutarate-semialdehyde dehydrogenase: VIBHAR_03608.
(S)-2-Hydroxyglutarate <=> 2-Oxoglutarate. (S)-2-Hydroxyglutarate + Quinone <=> 2-Oxoglutarate + Hydroquinone (R12217, EC 1.1.5.13). Catalysed by (S)-2-hydroxyglutarate dehydrogenase: VIBHAR_06715.
L-2-Aminoadipate <=> 2-Oxoadipate. L-2-Aminoadipate + 2-Oxoglutarate <=> 2-Oxoadipate + L-Glutamate (R01939, EC 2.6.1.39). Catalysed by 2-aminoadipate transaminase: VIBHAR_06472.
(R)-2-Hydroxyglutarate <=> 2-Oxoglutarate (R13036, EC 1.1.-.-). Catalysed by (R)-2-hydroxyglutarate dehydrogenase: VIBHAR_02063.
Uridine <=> alpha-D-Ribose 1-phosphate. Uridine + Orthophosphate <=> Uracil + alpha-D-Ribose 1-phosphate (R01876, EC 2.4.2.2, 2.4.2.3). Catalysed by uridine phosphorylase: VIBHAR_01516, VIBHAR_06138; purine/pyrimidine-nucleoside phosphorylase: VIBHAR_06952.
UDP-glucose <=> UDP-glucuronate. UDP-glucose + H2O + 2 NAD+ <=> UDP-glucuronate + 2 NADH + 2 H+ (R00286, EC 1.1.1.22). Catalysed by UDPglucose 6-dehydrogenase: VIBHAR_00706.
5-Carboxy-2-pentenoyl-CoA <=> (3S)-3-Hydroxyadipyl-CoA. 5-Carboxy-2-pentenoyl-CoA + H2O <=> (3S)-3-Hydroxyadipyl-CoA (R06942, EC 4.2.1.17). Catalysed by 3-hydroxyacyl-CoA dehydrogenase / enoyl-CoA hydratase / 3-hydroxybutyryl-CoA epimerase: VIBHAR_03120; 3-hydroxyacyl-CoA dehydrogenase / enoyl-CoA hydratase / 3-hydroxybutyryl-CoA epimerase / enoyl-CoA isomerase: VIBHAR_00460.
(3S)-3-Hydroxyadipyl-CoA <=> 3-Oxoadipyl-CoA. (3S)-3-Hydroxyadipyl-CoA + NAD+ <=> 3-Oxoadipyl-CoA + NADH + H+ (R06941, EC 1.1.1.35). Catalysed by 3-hydroxyacyl-CoA dehydrogenase / enoyl-CoA hydratase / 3-hydroxybutyryl-CoA epimerase: VIBHAR_03120; 3-hydroxyacyl-CoA dehydrogenase / enoyl-CoA hydratase / 3-hydroxybutyryl-CoA epimerase / enoyl-CoA isomerase: VIBHAR_00460.
3-Oxoadipyl-CoA <=> Succinyl-CoA. Succinyl-CoA + Acetyl-CoA <=> CoA + 3-Oxoadipyl-CoA (R00829, EC 2.3.1.16). Catalysed by acetyl-CoA acyltransferase: VIBHAR_00459, VIBHAR_03121.
Coproporphyrin III <=> Fe-coproporphyrin III. Fe-coproporphyrin III + 2 H+ <=> Coproporphyrin III + Fe2+ (R11329, EC 4.99.1.9). Catalysed by protoporphyrin/coproporphyrin ferrochelatase: VIBHAR_01329.
L-Formylkynurenine <=> L-Kynurenine. L-Formylkynurenine + H2O <=> Formate + L-Kynurenine (R01959, EC 3.5.1.9). Catalysed by arylformamidase: VIBHAR_01721.
Oxaloacetate <=> L-Aspartate. L-Aspartate + 2-Oxoglutarate <=> Oxaloacetate + L-Glutamate (R00355, EC 2.6.1.1). Catalysed by aspartate aminotransferase: VIBHAR_05719.
Pyruvate <=> L-Alanine. L-Alanine + 2-Oxoglutarate <=> Pyruvate + L-Glutamate (R00258, EC 2.6.1.2). Catalysed by alanine-synthesizing transaminase: VIBHAR_01427.
N-Acetyl-L-citrulline <=> L-Citrulline. N-Acetyl-L-citrulline + H2O <=> Acetate + L-Citrulline (R09107, EC 3.5.1.16). Catalysed by acetylornithine deacetylase: VIBHAR_00044.
Anthraniloyl-CoA <=> 2-Methylquinolin-4-ol. Anthraniloyl-CoA + 2 Malonyl-CoA <=> 2-Methylquinolin-4-ol + 3 CO2 + 3 CoA (R12049, EC 2.3.1.-). Catalysed by acyl carrier protein: VIBHAR_00674, VIBHAR_02907.
Indoleglycerol phosphate <=> Indole. Indoleglycerol phosphate <=> Indole + D-Glyceraldehyde 3-phosphate (R02340, EC 4.2.1.20). Catalysed by tryptophan synthase alpha chain: VIBHAR_02763; tryptophan synthase beta chain: VIBHAR_02762.
Acetate <=> Acetyl-CoA. ATP + Acetate + CoA <=> AMP + Diphosphate + Acetyl-CoA (R00235, EC 6.2.1.1). Catalysed by acetyl-CoA synthetase: VIBHAR_00169, VIBHAR_01635.
5,10-Methylenetetrahydrofolate <=> 5-Methyltetrahydrofolate. 5-Methyltetrahydrofolate + NAD+ <=> 5,10-Methylenetetrahydrofolate + NADH + H+ (R07168, EC 1.5.1.54). Catalysed by methylenetetrahydrofolate reductase (NADH): VIBHAR_00047.
2-Dehydro-3-deoxy-D-gluconate <=> 2-Dehydro-3-deoxy-6-phospho-D-gluconate. ATP + 2-Dehydro-3-deoxy-D-gluconate <=> ADP + 2-Dehydro-3-deoxy-6-phospho-D-gluconate (R01541, EC 2.7.1.45). Catalysed by 2-dehydro-3-deoxygluconokinase: VIBHAR_04804, VIBHAR_06349.
L-Lysine <=> Cadaverine. L-Lysine <=> Cadaverine + CO2 (R00462, EC 4.1.1.18). Catalysed by lysine decarboxylase: VIBHAR_00205.
Thiamin monophosphate <=> Thiamine. Thiamin monophosphate + H2O <=> Thiamine + Orthophosphate (R02135, EC 3.1.3.1, 3.1.3.100). Catalysed by alkaline phosphatase: VIBHAR_03057; ribosome biogenesis GTPase / thiamine phosphate phosphatase: VIBHAR_00113, VIBHAR_04839.
UDP-N-acetyl-alpha-D-glucosamine <=> UDP-2-acetamido-2,6-dideoxy-beta-L-arabino-hexos-4-ulose. UDP-N-acetyl-alpha-D-glucosamine <=> UDP-2-acetamido-2,6-dideoxy-beta-L-arabino-hexos-4-ulose + H2O (R09697, EC 4.2.1.115). Catalysed by UDP-N-acetylglucosamine 4,6-dehydratase: VIBHAR_00667.
UDP-2-acetamido-2,6-dideoxy-beta-L-arabino-hexos-4-ulose <=> UDP-4-amino-4,6-dideoxy-N-acetyl-beta-L-idosamine. UDP-2-acetamido-2,6-dideoxy-beta-L-arabino-hexos-4-ulose + L-Glutamate <=> UDP-4-amino-4,6-dideoxy-N-acetyl-beta-L-idosamine + 2-Oxoglutarate (R12606, EC 2.6.1.-). Catalysed by UDP-4-amino-4,6-dideoxy-N-acetyl-beta-L-idosamine transaminase / UDP-N-acetylbacillosamine transaminase: VIBHAR_00668.
UDP-2,4-diacetamido-2,4,6-trideoxy-beta-L-gulose <=> 2,4-Diacetamido-2,4,6-trideoxy-beta-L-gulose. UDP-2,4-diacetamido-2,4,6-trideoxy-beta-L-gulose + H2O <=> 2,4-Diacetamido-2,4,6-trideoxy-beta-L-gulose + UDP (R12564, EC 3.6.1.-). Catalysed by UDP-2,4-diacetamido-2,4,6-trideoxy-beta-L-gulopyranose hydrolase / UDP-2-acetamido-4-(D-alanylamino)-2,4,6-trideoxy-alpha-D-mannopyranose hydrolase: VIBHAR_00676.
Maleic acid <=> Fumarate (R01087, EC 5.2.1.1). Catalysed by maleate isomerase: VIBHAR_04928.
Starch <=> Maltodextrin. Starch + n H2O <=> (n+1) Maltodextrin (R11261, EC 3.2.1.68). Catalysed by isoamylase: VIBHAR_04820.
L-Threonine <=> 2-Oxobutanoate. L-Threonine <=> 2-Oxobutanoate + Ammonia (R00996, EC 4.3.1.19). Catalysed by threonine dehydratase: VIBHAR_00414.
(Gal)1 (GlcNAc)2 (S)1 <=> (Gal)1 (GlcNAc)1 (S)1. G13074 + H2O <=> G01391 + N-Acetyl-D-glucosamine (R07809, EC 3.2.1.52). Catalysed by hexosaminidase: VIBHAR_01265, VIBHAR_03430, VIBHAR_06345.
(Gal)1 (GlcNAc)2 (S)2 <=> (Gal)1 (GlcNAc)1 (S)1. G13073 + H2O <=> G01391 + N-Acetyl-D-glucosamine 6-sulfate (R07810, EC 3.2.1.52). Catalysed by hexosaminidase: VIBHAR_01265, VIBHAR_03430, VIBHAR_06345.
7,8-Dihydroneopterin 3'-triphosphate <=> 6-Pyruvoyltetrahydropterin. 7,8-Dihydroneopterin 3'-triphosphate <=> 6-Pyruvoyltetrahydropterin + Triphosphate (R04286, EC 4.2.3.12). Catalysed by 6-pyruvoyltetrahydropterin/6-carboxytetrahydropterin synthase: VIBHAR_01900.
Ammonia <=> L-Glutamine. ATP + L-Glutamate + Ammonia <=> ADP + Orthophosphate + L-Glutamine (R00253, EC 6.3.1.2). Catalysed by glutamine synthetase: VIBHAR_00588.
(2R)-3-Sulfolactate <=> 3-Sulfopyruvate. (2R)-3-Sulfolactate + NAD+ <=> 3-Sulfopyruvate + NADH + H+ (R07136, EC 1.1.1.37). Catalysed by malate dehydrogenase: VIBHAR_00795.
3-Oxopropanoate <=> Acetyl-CoA. 3-Oxopropanoate + CoA + NAD+ <=> Acetyl-CoA + CO2 + NADH + H+ (R00705, EC 1.2.1.18, 1.2.1.27). Catalysed by malonate-semialdehyde dehydrogenase (acetylating) / methylmalonate-semialdehyde dehydrogenase: VIBHAR_05483.
3-Oxopropanoate <=> Acetyl-CoA. 3-Oxopropanoate + CoA + NADP+ <=> Acetyl-CoA + CO2 + NADPH + H+ (R00706, EC 1.2.1.18). Catalysed by malonate-semialdehyde dehydrogenase (acetylating) / methylmalonate-semialdehyde dehydrogenase: VIBHAR_05483.
O-Phospho-L-homoserine <=> L-Threonine. O-Phospho-L-homoserine + H2O <=> L-Threonine + Orthophosphate (R01466, EC 4.2.3.1). Catalysed by threonine synthase: VIBHAR_00941.
Reduced FMN <=> FMN. Reduced FMN + NAD+ <=> FMN + NADH + H+ (R05705, EC 1.5.1.41). Catalysed by NAD(P)H-flavin reductase: VIBHAR_00332, VIBHAR_06239.
5-Carboxymethyl-2-hydroxymuconate <=> 5-Carboxy-2-oxohept-3-enedioate (R04379, EC 5.3.3.10). Catalysed by 5-carboxymethyl-2-hydroxymuconate isomerase: VIBHAR_00710.
Acetoacetate <=> Acetone. Acetoacetate <=> Acetone + CO2 (R01366, EC 4.1.1.4). Catalysed by acetoacetate decarboxylase: VIBHAR_01634.
1-Dephospho-KDO2-lipid A <=> 1-PEtN-KDO2-lipid A. Phosphatidylethanolamine + 1-Dephospho-KDO2-lipid A <=> Diacylglycerol + 1-PEtN-KDO2-lipid A (R12202, EC 2.7.8.43). Catalysed by lipid A ethanolaminephosphotransferase: VIBHAR_05289.
4'-Dephosphorylated 1-PEtN-KDO-lipid A <=> H. pylori KDO-lipid A. 4'-Dephosphorylated 1-PEtN-KDO-lipid A + H2O <=> H. pylori KDO-lipid A + (R)-3-(Tetradecanoyloxy)hexadecanoic acid (R12204, EC 3.1.1.-). Catalysed by lipid A 3-O-deacylase: VIBHAR_01545.
L-Serine <=> Pyruvate. L-Serine <=> Pyruvate + Ammonia (R00220, EC 4.3.1.17, 4.3.1.19). Catalysed by L-serine dehydratase: VIBHAR_01908, VIBHAR_04817, VIBHAR_04899; threonine dehydratase: VIBHAR_00414.
8-Amino-7-(carboxyamino)nonanoate <=> Dethiobiotin. 8-Amino-7-(carboxyamino)nonanoate + ATP <=> Dethiobiotin + ADP + Orthophosphate (R12934, EC 6.3.3.3). Catalysed by dethiobiotin synthetase: VIBHAR_01810.
Decaprenol phosphate + UDP-N-acetyl-D-glucosamine <=> GlcNAc-pyrophosphoryldecaprenol. UDP-N-acetyl-D-glucosamine + Decaprenol phosphate <=> UMP + GlcNAc-pyrophosphoryldecaprenol (R12075, EC 2.7.8.35). Catalysed by UDP-GlcNAc:undecaprenyl-phosphate/decaprenyl-phosphate GlcNAc-1-phosphate transferase: VIBHAR_00705.
S-Adenosyl-L-methionine <=> S-Adenosyl-L-homocysteine. S-Adenosyl-L-methionine + DNA cytosine <=> S-Adenosyl-L-homocysteine + 5-Methylcytosine in DNA (R04858, EC 2.1.1.37). Catalysed by DNA (cytosine-5)-methyltransferase 1: VIBHAR_01778.
1D-myo-Inositol 3-phosphate <=> myo-Inositol. 1D-myo-Inositol 3-phosphate + H2O <=> myo-Inositol + Orthophosphate (R01187, EC 3.1.3.25). Catalysed by myo-inositol-1(or 4)-monophosphatase: VIBHAR_01052.
(S)-Malate <=> Pyruvate + CO2. (S)-Malate + NADP+ <=> Pyruvate + CO2 + NADPH + H+ (R00216, EC 1.1.1.40). Catalysed by malate dehydrogenase (oxaloacetate-decarboxylating)(NADP+): VIBHAR_00051.
sn-Glycerol 3-phosphate <=> 1-Acyl-sn-glycerol 3-phosphate. sn-Glycerol 3-phosphate + Acyl-CoA <=> 1-Acyl-sn-glycerol 3-phosphate + CoA (R00851, EC 2.3.1.15). Catalysed by glycerol-3-phosphate O-acyltransferase: VIBHAR_00269.
1-Acyl-sn-glycerol 3-phosphate <=> Phosphatidate. Phosphatidate + CoA <=> 1-Acyl-sn-glycerol 3-phosphate + Acyl-CoA (R02241, EC 2.3.1.51). Catalysed by 1-acyl-sn-glycerol-3-phosphate acyltransferase: VIBHAR_03651.
(S)-1-Pyrroline-5-carboxylate <=> L-Proline. L-Proline + NAD+ <=> (S)-1-Pyrroline-5-carboxylate + NADH + H+ (R01248, EC 1.5.1.2). Catalysed by pyrroline-5-carboxylate reductase: VIBHAR_03579.

Name of this pathway: Metabolic pathways - Vibrio campbellii ATCC BAA-1116
KEGG pathway vha01100
